One subsystem of Citrobacter sp. 30_2 (cgj-tang/MAMBO_MCMC_run), a genome-scale metabolic model of Citrobacter sp.: 3 reactions and 2 genes.
The model file names no subsystems; reactions are grouped by the subsystem or pathway that their identifiers have in BiGG, VMH, KEGG or MetaCyc, so a group may be only a fragment of its pathway.

reaction | equation | compartment | EC | gene rule | PMID
hexokinase (D-glucosamine:ATP) | ATP + D-Glucosamine => ADP + D-Glucosamine 6-phosphate + H+ | cytosol | 2.7.1.1 | - | -
UDP-N-acetyl-D-glucosamine 2-epimerase (Hydrolysis) | H2O + UDP-N-acetyl-alpha-D-glucosamine(2-) <=> N-acetyl-D-mannosamine + H+ + UDP | cytosol | 5.1.3.14 | 0000000.0.peg.4620 [g1200] | -
UDP-N-acetylglucosamine 1-carboxyvinyltransferase (EC 2.5.1.7) | Phosphoenolpyruvate + UDP-N-acetyl-alpha-D-glucosamine(2-) <=> phosphate + UDP-N-acetyl-3-O-(1-carboxyvinyl)-D-glucosamine | cytosol | 2.5.1.7 | 0000000.0.peg.2992 [g1205] | -

Genes: 0000000.0.peg.4620, 0000000.0.peg.2992

Subsystem: Aminosugar metabolism